Methane metabolism in Corynebacterium diphtheriae
Subsystem of 1717.498 (emmamglass/PATHGENN), a genome-scale metabolic model of Corynebacterium diphtheriae. It holds 6 reactions and 7 genes.
The model file names no subsystems; reactions are grouped by the subsystem or pathway that their identifiers have in BiGG, VMH, KEGG or MetaCyc, so a group may be only a fragment of its pathway.
Identifiers like mhz:Metho_1043 are KEGG genes, often of other species, which seem to stand in for this genome's matching genes.

reaction | equation | compartment | EC | gene rule | PMID
rxn03126_c: Coenzyme B:coenzyme M:methanophenazine oxidoreductase | CoM-S-S-CoB + Dihydromethanophenazine <-> HTP + Methanophenazine + CoM | cytosol | 1.8.98.1 | mhz:Metho_1043 or lacs:H4075_16130 | -
rxn31335_c: Fructose-Bisphosphate Aldolase, Putative | Glyceraldehyde3-phosphate + Glycerone-phosphate <-> D-fructose-1,6-bisphosphate | cytosol | 4.1.2.13 | cdp:CD241_1985 | -
rxn34257_c: Phosphofructokinase | ATP + D-fructose-6-phosphate <-> ADP + H+ + D-fructose-1,6-bisphosphate | cytosol | 2.7.1.11 | cdi:DIP1088 | -
rxn31218_c: Fructose-1,6-Bisphosphatase, Putative / D-Fructose-1,6-Bisphosphate 1-Phosphohydrolase, Putative / Fbpase, Putative | H2O + D-fructose-1,6-bisphosphate <-> Phosphate + D-fructose-6-phosphate | cytosol | 3.1.3.11 | cdi:DIP0939 | -
rxn06299_c: Hydrogen:Coenzyme F420 Oxidoreductase | Coenzyme F420 + H+ + H2 <-> Reduced coenzyme F420 | cytosol | 1.12.98.1 | metf:CFE53_03465 | -
rxn15964_c: 5,10-methylenetetrahydromethanopterin:glycine hydroxymethyltransferase | H4MPT + L-Serine <-> 5,10-Methylenetetrahydromethanopterin + H2O + Glycine | cytosol | 2.1.2.-, 2.1.2.1 | cdp:CD241_0838 | -